One subsystem of acIII-FNE-F8_SEED_model (celawson87/reverseEcology), a genome-scale metabolic model of an organism or community that the file does not name: 4 reactions and 5 genes.
The model file names no subsystems; reactions are grouped by the subsystem or pathway that their identifiers have in BiGG, VMH, KEGG or MetaCyc, so a group may be only a fragment of its pathway.

- (S)-3-Hydroxybutyryl-CoA <=> (R)-3-Hydroxybutanoyl-CoA in the cytosol_0. (S)-3-Hydroxybutanoyl-CoA 3-epimerase (EC 5.1.2.3), encoded by acIII-FNE-F8_CDS_3779.
- (S)-3-Hydroxybutyryl-CoA + NAD <=> H+ + NADH + Acetoacetyl-CoA in the cytosol_0. (S)-3-Hydroxybutanoyl-CoA:NAD+ oxidoreductase (EC 1.1.1.35), encoded by unknown gene and acIII-FNE-F8_CDS_3779.
- 2 Acetyl-CoA <=> CoA + Acetoacetyl-CoA in the cytosol_0. Acetyl-CoA:acetyl-CoA C-acetyltransferase (EC 2.3.1.16), encoded by (acIII-FNE-F8_CDS_3778 or acIII-FNE-F8_CDS_3199) or acIII-FNE-F8_CDS_3199.
- (S)-3-Hydroxybutyryl-CoA <=> Crotonyl-CoA + H2O in the cytosol_0. (S)-3-Hydroxybutanoyl-CoA hydro-lyase (EC 4.2.1.17), encoded by acIII-FNE-F8_CDS_3779 or acIII-FNE-F8_CDS_4029 or acIII-FNE-F8_CDS_4719.

Subsystem: Fatty Acid Degradation